One subsystem of iMM1415 (pascalaldo/bigg_models_data), a genome-scale metabolic model of Mus musculus: 13 reactions and 24 genes.

- Dihydroxyacetone phosphate + Rtotalcoa c -> CoA + Acyl-dihydroxyacetone phosphate in the cytosol. Dihydroxyacetone phosphate acyltransferase, encoded by Gnpat.
- Dihydroxyacetone phosphate + Rtotalcoa c -> CoA + Acyl-dihydroxyacetone phosphate in the peroxisome. Dihydroxyacetone phosphate acyltransferase, encoded by Gnpat.
- Glycerol 3-phosphate + Rtotalcoa c -> Lysophosphatidic acid (homo sapiens) + CoA in the cytosol. Glycerol-3-phosphate acyltransferase, encoded by Gpam.
- Rtotal2coa c + Lysophosphatidic acid (homo sapiens) -> Phosphatidic acid (homo sapiens) + CoA in the cytosol. 1-acylglycerol-3-phosphate O-acyltransferase 1, encoded by (Agpat2) or (Gpat4) or (Agpat4) or (Agpat3) or (Agpat3) or (Agpat5) or (Agpat1).
- Phosphatidic acid (homo sapiens) + H2O -> Phosphate + Diacylglycerol (homo sapiens) in the cytosol. Phosphatidic acid phosphatase, encoded by (Plpp2) or (Plpp1) or (Plpp3) or (Plpp1).
- Diacylglycerol (homo sapiens) + Rtotal3coa c -> Triacylglycerol (homo sapiens) + CoA in the cytosol. Diacylglycerol acyltransferase, encoded by (Dgat1) or (Dgat2).
- H2O + Triacylglycerol (homo sapiens) -> R total 3 position + Diacylglycerol (homo sapiens) + H+ in the cytosol. Lipase, encoded by Lpl.
- H2O + Diacylglycerol (homo sapiens) -> Monoacylglycerol 2 (homo sapiens) + Rtotal c + H+ in the cytosol. Lipase, encoded by Lpl.
- Monoacylglycerol 2 (homo sapiens) + H2O -> H+ + R total 2 position + Glycerol in the cytosol. Lipase, encoded by (Mgll) or (Mgll).
- Monoacylglycerol 2 (homo sapiens) + Rtotalcoa c -> Diacylglycerol (homo sapiens) + CoA in the cytosol. Monoacylglycerol acyltransferase, encoded by (Mogat1) or (Mogat2).
- Glycerol 3-phosphate + Rtotalcoa c -> Lysophosphatidic acid (homo sapiens) + CoA in the mitochondrion. Glycerol-3-phosphate acyltransferase, encoded by Gpam.
- H2O + Phosphatidylglycerol (homo sapiens) -> 1 acyl phosphoglycerol + H+ + R total 2 position in the extracellular. Phospholipase, encoded by Pla2g3.
- H2O + Triacylglycerol (homo sapiens) -> H+ + R total 3 position + Diacylglycerol (homo sapiens) in the extracellular. LPSe, encoded by (Lipc) or (Lipg) or (Pnliprp1) or (Lipf) or (Pnliprp2) or (Pnlip).

Subsystem: Triacylglycerol Synthesis